Propanoate metabolism in Neisseria subflava
Subsystem of 28449.59 (emmamglass/Bacterial_Pathogens_GENRE_Database), a genome-scale metabolic model of Neisseria subflava. It holds 7 reactions and 9 genes.
The model file names no subsystems; reactions are grouped by the subsystem or pathway that their identifiers have in BiGG, VMH, KEGG or MetaCyc, so a group may be only a fragment of its pathway.
Gene identifiers with a prefix, such as nsf:FAH66_03375, appear to be sequence matches in KEGG and can belong to other species.

reaction | equation | compartment | EC | gene rule | PMID
2-Oxobutanoate formate lyase | 2-Oxobutyrate + CoA ⇌ Propionyl-CoA + Formate | cytosol | 2.3.1.-, 2.3.1.54 | nsf:FAH66_03375 | -
Propanoate:CoA ligase (ADP-forming) | Propionate + ATP + CoA ⇌ ADP + Phosphate + Propionyl-CoA | cytosol | 6.2.1.13 | pfu:PF0532 | -
Propanoyl-Coa:Oxaloacetate C-Propanoyltransferase | H2O + Oxaloacetate + Propionyl-CoA → 2-Methylcitrate + CoA + H+ | cytosol | 2.3.3.5, 4.1.3.31 | nsf:FAH66_03975 | -
PTAALT-RXN | Phosphate + Propionyl-CoA ⇌ CoA + Propionyl phosphate | cytosol | 2.3.1.-, 2.3.1.222, 2.3.1.8 | nsf:FAH66_01685 | -
ATP:propanoate phosphotransferase | Propionate + ATP ⇌ Propionyl phosphate + ADP | cytosol | 2.7.2.1, 2.7.2.15 | achr:C2U31_11105 or nsf:FAH66_02430 or nsf:FAH66_03990 | -
2-Methylisocitrate Dehydratase | cis-2-Methylaconitate + H2O ⇌ Methylisocitrate | cytosol | 4.2.1.99 | nsf:FAH66_01625 | -
(2S,3R)-3-Hydroxybutane-1,2,3-tricarboxylate pyruvate-lyase | Methylisocitrate ⇌ Pyruvate + Succinate | cytosol | 4.1.3.30 | nsf:FAH66_03970 | -